One subsystem of Automatically generated model for Zebrafish-Muscle-wt - Zebrafish-Muscle-wt (SimonLammmm/ad-pd-retinoid), a genome-scale metabolic model of an organism or community that the file does not name: 8 reactions.
The model file names no subsystems; reactions are grouped by the subsystem or pathway that their identifiers have in BiGG, VMH, KEGG or MetaCyc, so a group may be only a fragment of its pathway.

- NAD+ + Butanoyl-CoA <=> NADH + H+ + Crotonoyl-CoA in the mitochondrial matrix. Butanoyl-CoA:(acceptor) 2,3-oxidoreductase; [mitochondria] (EC 1.3.8.1), no gene assigned. KEGG R01171.
- 2-Oxoadipate C6H6O5 + Lipoamide-E => CO2 + S-Glutaryldihydrolipoamide in the mitochondrial matrix. 2-Oxoadipate:lipoamde 2-oxidoreductase(decarboxylating and acceptor-succinylating) [mitochondria] (EC 1.2.4.2), no gene assigned. KEGG R01940.
- CoA + S-Glutaryldihydrolipoamide <=> Glutaryl-CoA + Dihydrolipoamide-E in the mitochondrial matrix. Glutaryl-CoA:dihydrolipoamide S-succinyltransferase [mitochondria] (EC 2.3.1.61), no gene assigned. KEGG R02571.
- FAD + Glutaryl-CoA => CO2 + Crotonoyl-CoA + FADH2 in the mitochondrial matrix. Glutaryl-CoA:(acceptor) 2,3-oxidoreductase (decarboxylating) [mitochondria] (EC 1.3.99.7), no gene assigned. KEGG R02488.
- H2O + NAD+ + L Saccharopine C11H19N2O6 <=> NADH + L-Glutamate + H+ + L 2 Aminoadipate 6 semialdehyde C6H11NO3 in the mitochondrial matrix. N6-(L-1,3-Dicarboxypropyl)-L-lysine:NAD+ oxidoreductase; [mitochondria] (EC 1.5.1.9), no gene assigned. KEGG R02313.
- H2O + NADP+ + L 2 Aminoadipate 6 semialdehyde C6H11NO3 => NADPH + 2 H+ + L 2 Aminoadipate C6H10NO4 in the mitochondrial matrix. L-2-Aminoadipate-6-semialdehyde:NADP+ 6-oxidoreductase [mitochondria] (EC 1.2.1.31), no gene assigned. KEGG R03103.
- UDPgalactose + Pcollg5hlys c <=> UDP + Procollagen 5-(D-galactosyl)-L-lysine in the endoplasmic reticulum lumen. UDPgalactose:procollagen-5-hydroxy-L-lysine D-galactosyltransferase [endoplasmic reticulum] (EC 2.4.1.50), no gene assigned. KEGG R03380.
- UDPgalactose + Pcollg5hlys c <=> UDP + Procollagen 5-(D-galactosyl)-L-lysine in the endoplasmic reticulum lumen. UDPgalactose:procollagen-5-hydroxy-L-lysine D-galactosyltransferase [endoplasmic reticulum membrane] (EC 2.4.1.50), no gene assigned. KEGG R03380.

Subsystem: Lysine degradation